EMBL GEMs Plesiomonas shigelloides NCTC10360: genome-scale metabolic model of Plesiomonas shigelloides NCTC10360
Built automatically with CarveMe from the RefSeq genome (Machado et al. 2018, PMID 30192979).

The model has 2091 reactions, 1433 metabolites and 903 genes. Metabolites by compartment: cytosol 840, periplasm 338, extracellular space 255.
The model file names no subsystems; reactions are grouped by the subsystem or pathway that their identifiers have in BiGG, VMH, KEGG or MetaCyc, so a group may be only a fragment of its pathway.

Subsystems (reactions, genes):
- Exchange and demand reactions: 251, 0
- Transport, Outer Membrane Porin: 205, 8
- Glycerophospholipid metabolism: 197, 20
- Transport, Inner Membrane: 195, 110
- Cofactor and Prosthetic Group Biosynthesis: 161, 154
- Nucleotide Salvage Pathway: 124, 67
- Cell Envelope Biosynthesis: 117, 43
- Alternate Carbon Metabolism: 73, 55
- Transport: 70, 73
- Membrane Lipid Metabolism: 61, 27
- Lipopolysaccharide Biosynthesis / Recycling: 48, 37
- Transport, extracellular: 44, 32
- Inorganic Ion Transport and Metabolism: 42, 44
- Oxidative Phosphorylation: 36, 54
- Arginine and proline metabolism: 31, 29
- Murein Recycling: 30, 30
- Transport, Outer Membrane: 26, 12
- Purine and Pyrimidine Biosynthesis: 24, 25
- Tyrosine, Tryptophan, and Phenylalanine Metabolism: 22, 20
- PHAs Metabolism: 18, 2
- Valine, leucine, and isoleucine metabolism: 16, 14
- Reactions with no subsystem: 15, 17
- Threonine and Lysine Metabolism: 15, 18
- Methionine Metabolism: 14, 12
- Nitrogen metabolism: 13, 15
- Citric Acid Cycle: 13, 18
- Glycolysis / Gluconeogenesis: 13, 22
- Pyruvate metabolism: 12, 12
- Cysteine Metabolism: 12, 27
- Pentose phosphate pathway: 12, 11
- Folate Metabolism: 12, 12
- Murein Biosynthesis: 12, 8
- Histidine metabolism: 10, 9
- Alanine and Aspartate Metabolism: 8, 8
- Glycine and Serine Metabolism: 8, 12
- Carbohydrates and related molecules: 7, 2
- Anaplerotic Reactions: 7, 10
- Lysine metabolism: 6, 3
- Glutamate metabolism: 6, 9
- Aromatic Compounds Degradation, B Ketoadipate pathway: 5, 1
- NAD Metabolism: 5, 2
- 4 hydroxyphenylacetate catabolism: 4, 2
- Sulfur metabolism: 4, 3
- Methylglyoxal Metabolism: 4, 6
- Fatty Acid Metabolism: 4, 4
- Tyrosine metabolism: 3, 1
- Glycine, serine, alanine, and threonine metabolism: 3, 2
- Putative Transporters: 3, 2
- Mannan Metabolism: 3, 1
- Lipids: 2, 0
- TCA cycle: 2, 1
- Amino Acid Metabolism: 2, 2
- Glycerolipid metabolism: 2, 2
- ATP-driven transport: 2, 9
- Starch and sucrose metabolism: 2, 1
- Aromatic Compound degradation: 2, 0
- Nucleotides: 2, 1
- Folate biosynthesis: 2, 1
- Phosphate and sulfur: 2, 1
- Energy Metabolism: 2, 5
- Central Metabolism: 2, 2
- Galactose metabolism: 2, 0
- Nitrite metabolism: 2, 2
- Biomass and maintenance functions: 2, 4
- Respiration: 2, 2
- Pentose and glucuronate interconversions: 2, 1
- Benzoate degradation: 1, 0
- Urea cycle and metabolism of amino groups: 1, 1
- Fatty Acid Degradation: 1, 1
- Vitamins and Cofactor Biosynthesis: 1, 1
- Thiamine metabolism: 1, 0
- Stickland Reaction: 1, 0
- ARG transport: 1, 1
- Alternate Carbon and Nitrogen source, Amines and Polyamines Metabolism: 1, 0
- Cellulose Metabolism: 1, 1
- Other Amino Acid Metabolism: 1, 1
- UTP/CTP de novo Synthesis: 1, 0
- Fatty acid activation: 1, 1
- Iron uptake and metabolism: 1, 3
- Membrane bioenergetics: 1, 1
- Glyoxylate Metabolism: 1, 1
- Calvin cycle/Pentose phosphate pathway: 1, 1
- Glutathione metabolism: 1, 1
- Butanoate metabolism: 1, 1
- Amino acids and related molecules: 1, 1
- Respiratory chain: 1, 1
- Polyprenyl Metabolism: 1, 1
- Inositol Metabolism: 1, 1
- Other: 1, 0
- Nitrate Reduction Pathway: 1, 0
- Vitamin B6 metabolism: 1, 1
- Pyridoxine Metabolism: 1, 1
- Alternate Carbon source: 1, 0
- Alanine, aspartate and glutamate metabolism: 1, 0
- Oxidoreduction of electron transfer metabolites: 1, 1
- FUM transport: 1, 2
- Cofactor and Prosthetic Group Metabolism: 1, 3
- Tryptophan metabolism: 1, 1
- Aromatic Compounds Degradation, Toluene Pathway: 1, 0

Biomass reaction Biomass reaction: 0.000215957 10-Formyltetrahydrofolate + 0.497466 L-Alanine + 0.000215957 S-Adenosyl-L-methionine + 0.286451 L-Arginine + 0.233442 L-Asparagine + 0.233442 L-Aspartate + 52.4155 ATP + 0.00504062 Calcium + 0.00504062 Chloride + 0.000557809 Coenzyme A + 9.68419e-05 Co2+ + 0.129292 CTP + 0.000686609 Cu2+ + 0.0886878 L-Cysteine + 0.0253397 DATP + 0.0261638 DCTP + 0.0261638 DGTP + 0.0253397 DTTP + 0.000215957 Flavin adenine dinucleotide oxidized + 0.00650293 Fe2+ + 0.00756142 Fe3+ + 0.254849 L-Glutamine + 0.254849 L-Glutamate + 0.59329 Glycine + 0.208303 GTP + 47.0666 H2O + 0.0917461 L-Histidine + 0.281354 L-Isoleucine + 0.189029 Potassium + 0.436303 L-Leucine + 0.332324 L-Lysine + 0.148832 L-Methionine + 0.00840103 Magnesium + 0.000215957 5,10-Methylenetetrahydrofolate + 0.000669178 Mn2+ + 9.68419e-05 Menaquinol 8 + 0.00177318 Nicotinamide adenine dinucleotide + 0.000432883 Nicotinamide adenine dinucleotide phosphate + 0.179414 L-Phenylalanine + 0.214074 L-Proline + 0.000215957 Pyridoxal 5'-phosphate + 0.000215957 Riboflavin + 0.208977 L-Serine + 0.004201 Sulfate + 0.000215957 5,6,7,8-Tetrahydrofolate + 0.000215957 Thiamine diphosphate + 0.245675 L-Threonine + 0.0550478 L-Tryptophan + 0.133541 L-Tyrosine + 0.0968419 Undecaprenyl-diphospho-N-acetylmuramoyl-(N-acetylglucosamine)-L-ala-D-glu-meso-2,6-diaminopimeloyl-D-ala-D-ala + 0.139553 UTP + 0.409798 L-Valine + 0.000330231 Zinc => 52.2462 ADP + 52.2462 H+ + 52.242 Phosphate + 0.749462 Diphosphate